One subsystem of 1427374.3 (emmamglass/PATHGENN), a genome-scale metabolic model of Streptococcus agalactiae CNCTC 10/84: 14 reactions and 18 genes.
The model file names no subsystems; reactions are grouped by the subsystem or pathway that their identifiers have in BiGG, VMH, KEGG or MetaCyc, so a group may be only a fragment of its pathway.
Identifiers like stc:str0379 are KEGG genes, often of other species, which seem to stand in for this genome's matching genes.

reaction | equation | compartment | EC | gene rule | PMID
beta-D-Glucose 1-phosphate 1,6-phosphomutase | beta-D-Glucose 1-phosphate ⇌ beta-D-Glucose 6-phosphate | cytosol | 5.4.2.6 | stc:str0379 or hyp:A0257_02635 | -
rxn11965 | TRHL + Protein N-pros-phosphohistidine ⇌ Trehalose 6-phosphate + Protein histidine | cytosol | 2.7.1.69 | sagn:W903_0257 | -
Alpha,Alpha-Trehalose-6-Phosphate Phosphoglucohydrolase | H2O + Trehalose 6-phosphate ⇌ ALPHA-D-GLUCOSE + 6-O-phosphonato-alpha-D-glucopyranose | cytosol | 3.2.1.122 | sagn:W903_0258 | -
Isomaltose 6-alpha-D-glucanohydrolase | Brachiose + H2O ⇌ beta-D-Glucose + ALPHA-D-GLUCOSE | cytosol | 3.2.1.10 | cbe:Cbei_0735 | -
Cellobiose Glucohydrolase | CELB + H2O ⇌ 2 beta-D-Glucose | cytosol | 3.2.1.21 | now:GBF35_11770 | -
R06088 | H2O + Sucrose ⇌ ALPHA-D-GLUCOSE + FRUCTOSE | cytosol | 3.2.1.20, 3.2.1.26, 3.2.1.48 | sag:SAG1691 | -
Hexokinase | FRUCTOSE + ATP ⇌ ADP + H+ + 6-O-phosphonato-beta-D-fructofuranose | cytosol | 2.7.1.1, 2.7.1.4 | sagn:W903_1680 | -
R06212 | Sucrose + Protein N-pros-phosphohistidine ⇌ 6-Phosphosucrose + Protein histidine | cytosol | 2.7.1.69 | sagn:W903_1681 or cac:CA_C0423 | -
Beta-Fructofuranosidase | H2O + 6-Phosphosucrose ⇌ D-glucose-6-phosphate + D-Fructose | cytosol | 3.2.1.26 | sag:SAG1691 | -
Protein-N(pai)-phosphohistidine:sugar N(pai)-phosphotransferase | Maltose + Protein N-pros-phosphohistidine ⇌ maltose-6-phosphate + Protein histidine | cytosol | 2.7.1.69 | sagn:W903_1896 | -
D-Glucoside glucohydrolase | D-Glucoside + H2O ⇌ ROH + D-Glucose | cytosol | 3.2.1.21 | now:GBF35_11770 | -
1,4-alpha-D-Glucan:orthophosphate alpha-D-glucosyltransferase | Amylose + Glucose-1-phosphate ⇌ Starch + Phosphate | cytosol | 2.4.1.1 | axl:AXY_17360 or sag:SAG1439 or sagn:W903_1453 or sagn:W903_0942 | -
Udp-Glucuronate Decarboxylase | H+ + UDPglucuronate → UDP-xylose + CO2 | cytosol | 4.1.1.35 | sak:SAK_1451 | -
Adenosine Diphosphate Glucose Pyrophosphorylase | ATP + Glucose-1-phosphate → ADPglucose + PPi | cytosol | 2.7.7.27 | sagn:W903_0945 or san:gbs0872 | -

Subsystem: Starch and sucrose metabolism